Metabolic pathways - Haloquadratum walsbyi DSM 16790 (part 4 of 5)
KEGG pathway hwa01100
Organism: Haloquadratum walsbyi DSM 16790 (Prokaryotes > Archaea > Methanobacteriota > Haloquadratum)
Projected from a reference pathway through KEGG orthologs, so not all of it need apply to this organism.

Further reactions:
2-Oxoglutarate <=> L-Glutamate. L-Glutamate + NADP+ + H2O <=> 2-Oxoglutarate + Ammonia + NADPH + H+ (R00248, EC 1.4.1.3). Catalysed by glutamate dehydrogenase (NAD(P)+): gdhA (HQ_1880A).
7,8-Dihydroneopterin <=> 6-(Hydroxymethyl)-7,8-dihydropterin. 7,8-Dihydroneopterin <=> Glycolaldehyde + 6-(Hydroxymethyl)-7,8-dihydropterin (R03504, EC 4.1.2.25). Catalysed by dihydroneopterin aldolase: mptD (HQ_1136A).
6-(Hydroxymethyl)-7,8-dihydropterin <=> 6-Hydroxymethyl-7,8-dihydropterin diphosphate. ATP + 6-(Hydroxymethyl)-7,8-dihydropterin <=> AMP + 6-Hydroxymethyl-7,8-dihydropterin diphosphate (R03503, EC 2.7.6.3). Catalysed by 2-amino-4-hydroxy-6-hydroxymethyldihydropteridine diphosphokinase: mptE (HQ_2464A).
6-(Hydroxymethyl)-7,8-dihydropterin <=> Dihydropteroate. 6-(Hydroxymethyl)-7,8-dihydropterin + 4-Aminobenzoate <=> Dihydropteroate + H2O (R03066, EC 2.5.1.15). Catalysed by dihydropteroate synthase: folP (HQ_2465A); dihydrofolate synthase / dihydropteroate synthase: folCP (HQ_1767A).
6-Hydroxymethyl-7,8-dihydropterin diphosphate <=> Dihydropteroate. 6-Hydroxymethyl-7,8-dihydropterin diphosphate + 4-Aminobenzoate <=> Diphosphate + Dihydropteroate (R03067, EC 2.5.1.15). Catalysed by dihydropteroate synthase: folP; dihydrofolate synthase / dihydropteroate synthase: folCP.
Dihydropteroate <=> Dihydrofolate. ATP + Dihydropteroate + L-Glutamate <=> ADP + Orthophosphate + Dihydrofolate (R02237, EC 6.3.2.12). Catalysed by dihydrofolate synthase / dihydropteroate synthase: folCP.
Dihydrofolate <=> Tetrahydrofolate. Tetrahydrofolate + NAD+ <=> Dihydrofolate + NADH + H+ (R00936, EC 1.5.1.3). Catalysed by dihydrofolate reductase: folA2 (HQ_1842A), folA1 (HQ_2455A).
Dihydrofolate <=> Tetrahydrofolate. Tetrahydrofolate + NADP+ <=> Dihydrofolate + NADPH + H+ (R00939, EC 1.5.1.3). Catalysed by dihydrofolate reductase: folA2, folA1.
5'-Methylthioadenosine <=> S-Methyl-5-thio-D-ribose 1-phosphate. 5'-Methylthioadenosine + Orthophosphate <=> Adenine + S-Methyl-5-thio-D-ribose 1-phosphate (R01402, EC 2.4.2.28). Catalysed by 5'-methylthioadenosine phosphorylase: HQ_1262A.
Geranylgeranyl diphosphate <=> Prephytoene diphosphate. 2 Geranylgeranyl diphosphate <=> Diphosphate + Prephytoene diphosphate (R02065, EC 2.5.1.32). Catalysed by 15-cis-phytoene synthase: crtB (HQ_2860A).
Prephytoene diphosphate <=> 15-cis-Phytoene. Prephytoene diphosphate <=> Diphosphate + 15-cis-Phytoene (R04218, EC 2.5.1.32). Catalysed by 15-cis-phytoene synthase: crtB.
5-Oxopentanoate <=> Glutarate. 5-Oxopentanoate + NAD+ + H2O <=> Glutarate + NADH + H+ (R02401, EC 1.2.1.20). Catalysed by succinate-semialdehyde dehydrogenase / glutarate-semialdehyde dehydrogenase: gabD (HQ_1418A).
D-Glycerate <=> 2-Phospho-D-glycerate. D-Glycerate + ATP <=> 2-Phospho-D-glycerate + ADP (R08572, EC 2.7.1.165). Catalysed by glycerate 2-kinase: HQ_1667A.
alpha-D-Glucose 6-phosphate <=> beta-D-Glucose 6-phosphate (R02739, EC 5.3.1.9). Catalysed by glucose-6-phosphate isomerase: pgi.
L-Glutamate <=> L-Glutamyl-tRNA(Glu). tRNA(Glu) + L-Glutamate + ATP <=> L-Glutamyl-tRNA(Glu) + Diphosphate + AMP (R05578, EC 6.1.1.17). Catalysed by glutamyl-tRNA synthetase: gltS (HQ_2888A).
2-Phosphoglycolate <=> Glycolate. 2-Phosphoglycolate + H2O <=> Glycolate + Orthophosphate (R01334, EC 3.1.3.18). Catalysed by phosphoglycolate phosphatase: HQ_2788A, HQ_3343A, HQ_3463A; phosphoglycolate phosphatase: HQ_2676A.
Glycine <=> Ammonia. Glycine + Tetrahydrofolate + NAD+ <=> 5,10-Methylenetetrahydrofolate + Ammonia + CO2 + NADH + H+ (R01221, EC 1.4.1.27). Catalysed by glycine cleavage system T protein (aminomethyltransferase): HQ_3112A.
3-Ketoglutaryl-[acp] methyl ester <=> 3-Hydroxyglutaryl-[acp] methyl ester. 3-Ketoglutaryl-[acp] methyl ester + NADPH + H+ <=> 3-Hydroxyglutaryl-[acp] methyl ester + NADP+ (R10116, EC 1.1.1.100). Catalysed by 3-oxoacyl-[acyl-carrier protein] reductase: HQ_1461A, HQ_1840A, phaB.
3-Ketopimeloyl-[acp] methyl ester <=> 3-Hydroxypimeloyl-[acp] methyl ester. 3-Ketopimeloyl-[acp] methyl ester + NADPH + H+ <=> 3-Hydroxypimeloyl-[acp] methyl ester + NADP+ (R10120, EC 1.1.1.100). Catalysed by 3-oxoacyl-[acyl-carrier protein] reductase: HQ_1461A, HQ_1840A, phaB.
Uridine <=> alpha-D-Ribose 1-phosphate. Uridine + Orthophosphate <=> Uracil + alpha-D-Ribose 1-phosphate (R01876, EC 2.4.2.3). Catalysed by uridine phosphorylase: udp2 (HQ_2647A).
Guanosine <=> alpha-D-Ribose 1-phosphate. Guanosine + Orthophosphate <=> Guanine + alpha-D-Ribose 1-phosphate (R02147, EC 2.4.2.15). Catalysed by guanosine phosphorylase: udp3 (HQ_3201A).
D-Ribose 1,5-bisphosphate <=> D-Ribulose 1,5-bisphosphate (R10555, EC 5.3.1.29). Catalysed by ribose 1,5-bisphosphate isomerase: HQ_2713A.
UDP-glucose <=> UDP-glucuronate. UDP-glucose + H2O + 2 NAD+ <=> UDP-glucuronate + 2 NADH + 2 H+ (R00286, EC 1.1.1.22). Catalysed by UDPglucose 6-dehydrogenase: aglM (HQ_2680A).
(3S)-3-Hydroxyadipyl-CoA <=> 3-Oxoadipyl-CoA. (3S)-3-Hydroxyadipyl-CoA + NAD+ <=> 3-Oxoadipyl-CoA + NADH + H+ (R06941, EC 1.1.1.157). Catalysed by 3-hydroxybutyryl-CoA dehydrogenase: hbd (HQ_2302A).
L-Leucine <=> 4-Methyl-2-oxopentanoate. L-Leucine + 2-Oxoglutarate <=> 4-Methyl-2-oxopentanoate + L-Glutamate (R01090, EC 2.6.1.42). Catalysed by branched-chain amino acid aminotransferase: pabC, ilvE.
GDP-mannose <=> GDP-L-galactose (R00889, EC 5.1.3.18). Catalysed by GDP-D-mannose 3', 5'-epimerase: HQ_3510A.
Oxaloacetate <=> L-Aspartate. L-Aspartate + 2-Oxoglutarate <=> Oxaloacetate + L-Glutamate (R00355, EC 2.6.1.1). Catalysed by aspartate aminotransferase: aspC2, aspC4.
5-Formyl-5,6,7,8-tetrahydromethanopterin <=> 5,10-Methenyltetrahydromethanopterin. 5,10-Methenyltetrahydromethanopterin + H2O <=> 5-Formyl-5,6,7,8-tetrahydromethanopterin + H+ (R03464, EC 3.5.4.27). Catalysed by methenyltetrahydromethanopterin cyclohydrolase: mch (HQ_2798A).
5,10-Methylenetetrahydromethanopterin <=> 5-Methyl-5,6,7,8-tetrahydromethanopterin. 5,10-Methylenetetrahydromethanopterin + Reduced coenzyme F420 <=> 5-Methyl-5,6,7,8-tetrahydromethanopterin + Coenzyme F420 (R04464, EC 1.5.98.2). Catalysed by 5,10-methylenetetrahydromethanopterin reductase: mer (HQ_3154A).
N-Acetyl-L-citrulline <=> L-Citrulline. N-Acetyl-L-citrulline + H2O <=> Acetate + L-Citrulline (R09107, EC 3.5.1.16). Catalysed by acetylornithine deacetylase: HQ_1368A.
Indoleglycerol phosphate <=> Indole. Indoleglycerol phosphate <=> Indole + D-Glyceraldehyde 3-phosphate (R02340, EC 4.2.1.20). Catalysed by tryptophan synthase alpha chain: trpA; tryptophan synthase beta chain: trpB.
7,8-Dihydroneopterin 3'-triphosphate <=> 6-Carboxy-5,6,7,8-tetrahydropterin. 7,8-Dihydroneopterin 3'-triphosphate + H2O <=> 6-Carboxy-5,6,7,8-tetrahydropterin + Acetaldehyde + Triphosphate (R09959, EC 4.1.2.50). Catalysed by 6-pyruvoyltetrahydropterin/6-carboxytetrahydropterin synthase: HQ_2423A.
Acetate <=> Acetyl-CoA. ATP + Acetate + CoA <=> AMP + Diphosphate + Acetyl-CoA (R00235, EC 6.2.1.1). Catalysed by acetyl-CoA synthetase: acs1 (HQ_1538A).
5,10-Methylenetetrahydrofolate <=> 5-Methyltetrahydrofolate. 5-Methyltetrahydrofolate + NAD+ <=> 5,10-Methylenetetrahydrofolate + NADH + H+ (R07168, EC 1.5.1.54). Catalysed by methylenetetrahydrofolate reductase (NADH): HQ_1756A.
IMP <=> Inosine. IMP + H2O <=> Inosine + Orthophosphate (R01126, EC 3.1.3.5). Catalysed by 5'-nucleotidase: HQ_2270A; 5'/3'-nucleotidase: surE1 (HQ_3350A), surE2 (HQ_3676A).
AMP <=> Adenosine. AMP + H2O <=> Adenosine + Orthophosphate (R00183, EC 3.1.3.5). Catalysed by 5'-nucleotidase: HQ_2270A; 5'/3'-nucleotidase: surE1, surE2.
2-trans,6-trans-Farnesal <=> Farnesoic acid. 2-trans,6-trans-Farnesal + NAD+ + H2O <=> Farnesoic acid + NADH + H+ (R08146, EC 1.2.1.3). Catalysed by aldehyde dehydrogenase (NAD+): aldH2 (HQ_1972A).
5,6-Dihydrouracil <=> 3-Ureidopropionate. 5,6-Dihydrouracil + H2O <=> 3-Ureidopropionate (R02269, EC 3.5.2.2). Catalysed by dihydropyrimidinase: pyrC2 (HQ_1936A).
(R)-5,6-Dihydrothymine <=> (R)-3-Ureidoisobutyrate. (R)-5,6-Dihydrothymine + H2O <=> (R)-3-Ureidoisobutyrate (R03055, EC 3.5.2.2). Catalysed by dihydropyrimidinase: pyrC2.
L-Threonine <=> 2-Oxobutanoate. L-Threonine <=> 2-Oxobutanoate + Ammonia (R00996, EC 4.3.1.19). Catalysed by threonine dehydratase: ilvA1, ilvA2.
7,8-Dihydroneopterin 3'-triphosphate <=> 6-Pyruvoyltetrahydropterin. 7,8-Dihydroneopterin 3'-triphosphate <=> 6-Pyruvoyltetrahydropterin + Triphosphate (R04286, EC 4.2.3.12). Catalysed by 6-pyruvoyltetrahydropterin/6-carboxytetrahydropterin synthase: HQ_2423A.
Ammonia <=> L-Glutamine. ATP + L-Glutamate + Ammonia <=> ADP + Orthophosphate + L-Glutamine (R00253, EC 6.3.1.2). Catalysed by glutamine synthetase: glnA (HQ_3643A).
Very-long-chain acyl-CoA <=> Very-long-chain alpha-carboxyacyl-CoA. ATP + Very-long-chain acyl-CoA + HCO3- <=> ADP + Orthophosphate + Very-long-chain alpha-carboxyacyl-CoA (R13256, EC 6.4.1.-). Catalysed by acetyl-CoA/propionyl-CoA/long-chain acyl-CoA carboxylase, biotin carboxylase, biotin carboxyl carrier protein: pccA.
(2R)-3-Sulfolactate <=> 3-Sulfopyruvate. (2R)-3-Sulfolactate + NAD+ <=> 3-Sulfopyruvate + NADH + H+ (R07136, EC 1.1.1.37). Catalysed by malate dehydrogenase: mdh.
N-Acetylornithine <=> L-Ornithine. N-Acetylornithine + H2O <=> Acetate + L-Ornithine (R00669, EC 3.5.1.16). Catalysed by acetylornithine deacetylase: HQ_1368A.
L-Aspartate <=> beta-Alanine. L-Aspartate <=> beta-Alanine + CO2 (R00489, EC 4.1.1.11). Catalysed by aspartate 1-decarboxylase: panD (HQ_2363A).
3-Aminopropanal <=> beta-Alanine. 3-Aminopropanal + NAD+ + H2O <=> beta-Alanine + NADH + H+ (R00904, EC 1.2.1.3). Catalysed by aldehyde dehydrogenase (NAD+): aldH2.
D-Glucose 1-phosphate <=> dTDP-glucose. dTTP + D-Glucose 1-phosphate <=> Diphosphate + dTDP-glucose (R02328, EC 2.7.7.24). Catalysed by glucose-1-phosphate thymidylyltransferase: graD1 (HQ_1670A), aglF1 (HQ_2682A), graD3 (HQ_2989A), aglF2 (HQ_3507A); UDP-N-acetylglucosamine diphosphorylase / glucose-1-phosphate thymidylyltransferase / UDP-N-acetylgalactosamine diphosphorylase / glucosamine-1-phosphate N-acetyltransferase / galactosamine-1-phosphate N-acetyltransferase: graD4.
L-Glutamate + L-Cysteine <=> gamma-L-Glutamyl-L-cysteine. ATP + L-Glutamate + L-Cysteine <=> ADP + Orthophosphate + gamma-L-Glutamyl-L-cysteine (R00894, EC 6.3.2.2). Catalysed by glutamate---cysteine ligase / carboxylate-amine ligase: gshA (HQ_2566A).
1D-myo-Inositol 3-phosphate <=> myo-Inositol. 1D-myo-Inositol 3-phosphate + H2O <=> myo-Inositol + Orthophosphate (R01187, EC 3.1.3.25). Catalysed by myo-inositol-1(or 4)-monophosphatase: suhB2 (HQ_1465A), suhB1 (HQ_2795A).
N4-Acetylaminobutanal <=> 4-Acetamidobutanoate. N4-Acetylaminobutanal + NAD+ + H2O <=> 4-Acetamidobutanoate + NADH + H+ (R05050, EC 1.2.1.3). Catalysed by aldehyde dehydrogenase (NAD+): aldH2.
(S)-Malate <=> Pyruvate + CO2. (S)-Malate + NADP+ <=> Pyruvate + CO2 + NADPH + H+ (R00216, EC 1.1.1.40). Catalysed by malate dehydrogenase (oxaloacetate-decarboxylating)(NADP+): maeB (HQ_2736A).
3'-Phosphoadenylyl sulfate <=> Sulfite. Thioredoxin + 3'-Phosphoadenylyl sulfate <=> Thioredoxin disulfide + Sulfite + Adenosine 3',5'-bisphosphate (R02021, EC 1.8.4.8). Catalysed by phosphoadenosine phosphosulfate reductase: HQ_1668A.
[Protein]-S8-aminomethyldihydrolipoyllysine + Tetrahydrofolate <=> Dihydrolipoylprotein + 5,10-Methylenetetrahydrofolate + Ammonia (R04125, EC 2.1.2.10). Catalysed by glycine cleavage system T protein (aminomethyltransferase): HQ_3112A.
UDP-alpha-D-galactose <=> UDP-glucose. UDP-glucose <=> UDP-alpha-D-galactose (R00291, EC 5.1.3.2). Catalysed by UDP-glucose 4-epimerase: HQ_2494A, HQ_2650A.
2,5-Dioxopentanoate <=> 2-Oxoglutarate. 2,5-Dioxopentanoate + NADP+ + H2O <=> 2-Oxoglutarate + NADPH + H+ (R00264, EC 1.2.1.3). Catalysed by aldehyde dehydrogenase (NAD+): aldH2.
(S)-1-Pyrroline-5-carboxylate <=> L-Proline. L-Proline + NAD+ <=> (S)-1-Pyrroline-5-carboxylate + NADH + H+ (R01248, EC 1.5.1.2). Catalysed by pyrroline-5-carboxylate reductase: proC.
GMP <=> Guanosine. GMP + H2O <=> Guanosine + Orthophosphate (R01227, EC 3.1.3.5). Catalysed by 5'-nucleotidase: HQ_2270A; 5'/3'-nucleotidase: surE1, surE2.
Succinate semialdehyde <=> Succinate. Succinate semialdehyde + NAD+ + H2O <=> Succinate + NADH + H+ (R00713, EC 1.2.1.16). Catalysed by succinate-semialdehyde dehydrogenase / glutarate-semialdehyde dehydrogenase: gabD.
Succinate semialdehyde <=> Succinate. Succinate semialdehyde + NADP+ + H2O <=> Succinate + NADPH + H+ (R00714, EC 1.2.1.16, 1.2.1.79). Catalysed by succinate-semialdehyde dehydrogenase / glutarate-semialdehyde dehydrogenase: gabD.
alpha-D-Glucose 6-phosphate <=> D-Glucose 1-phosphate. D-Glucose 1-phosphate <=> alpha-D-Glucose 6-phosphate (R00959, EC 5.4.2.2). Catalysed by phosphomannomutase / phosphoglucomutase: pmm1.
Phosphatidylserine <=> Phosphatidylethanolamine. Phosphatidylserine <=> Phosphatidylethanolamine + CO2 (R02055, EC 4.1.1.65). Catalysed by phosphatidylserine decarboxylase: psd (HQ_3406A).
L-Arogenate <=> L-Phenylalanine. L-Arogenate <=> L-Phenylalanine + H2O + CO2 (R00691, EC 4.2.1.51). Catalysed by prephenate dehydratase: pheA.
UDP-glucose <=> UDP-6-sulfoquinovose. UDP-glucose + Sulfite <=> UDP-6-sulfoquinovose + H2O (R05775, EC 3.13.1.1). Catalysed by UDP-sulfoquinovose synthase: sqdB (HQ_2984A).
Starch <=> D-Glucose 1-phosphate. Starch + Orthophosphate <=> Amylose + D-Glucose 1-phosphate (R02111, EC 2.4.1.1). Catalysed by 4-alpha-glucanotransferase: malQ (HQ_2578A).
D-Glucose 1-phosphate <=> D-Glucose 6-phosphate (R08639, EC 5.4.2.2). Catalysed by phosphomannomutase / phosphoglucomutase: pmm1.
Ubiquinone + NADH + H+ => Ubiquinol + NAD+. Ubiquinone + NADH + H+ + 4 H+ <=> Ubiquinol + NAD+ + 4 H+ (R11945, EC 7.1.1.2). Catalysed by NADH-quinone oxidoreductase subunit A: nuoA (HQ_1637A); NADH-quinone oxidoreductase subunit B: nuoB (HQ_1638A); NADH-quinone oxidoreductase subunit H: nuoH (HQ_1640A); NADH-quinone oxidoreductase subunit I: nuoI (HQ_1641A); NADH-quinone oxidoreductase subunit J: nuoJ1 (HQ_1643A); NADH-quinone oxidoreductase subunit K: nuoK (HQ_1645A); NADH-quinone oxidoreductase subunit L: nuoL (HQ_1646A); NADH-quinone oxidoreductase subunit M: nuoM (HQ_1647A); NADH-quinone oxidoreductase subunit N: nuoN (HQ_1648A); NADH-quinone oxidoreductase subunit C/D: nuoCD (HQ_1639A).
D-Ribose 5-phosphate <=> 5-Phospho-alpha-D-ribose 1-diphosphate. ATP + D-Ribose 5-phosphate <=> AMP + 5-Phospho-alpha-D-ribose 1-diphosphate (R01049, EC 2.7.6.1). Catalysed by ribose-phosphate pyrophosphokinase: prsA (HQ_3650A).
D-Ribose 5-phosphate + D-Glyceraldehyde 3-phosphate + L-Glutamine <=> Pyridoxal phosphate. D-Ribose 5-phosphate + D-Glyceraldehyde 3-phosphate + L-Glutamine <=> Pyridoxal phosphate + L-Glutamate + 3 H2O + Orthophosphate (R10089, EC 4.3.3.6). Catalysed by pyridoxal 5'-phosphate synthase pdxS subunit: pdxS (HQ_3323A); pyridoxal 5'-phosphate synthase pdxT subunit: pdxT (HQ_1301A).
3-Oxostearoyl-[acp] <=> (3R)-3-Hydroxyoctadecanoyl-[acyl-carrier protein]. 3-Oxostearoyl-[acp] + NADPH + H+ <=> (3R)-3-Hydroxyoctadecanoyl-[acyl-carrier protein] + NADP+ (R07763, EC 1.1.1.100). Catalysed by 3-oxoacyl-[acyl-carrier protein] reductase: HQ_1461A, HQ_1840A, phaB.
Retinol <=> Retinal. Retinol + NAD+ <=> Retinal + NADH + H+ (R02124, EC 1.1.1.1). Catalysed by alcohol dehydrogenase, propanol-preferring: adh2 (HQ_3648A).
Acetoacetyl-CoA <=> (S)-3-Hydroxybutanoyl-CoA. (S)-3-Hydroxybutanoyl-CoA + NADP+ <=> Acetoacetyl-CoA + NADPH + H+ (R01976, EC 1.1.1.157). Catalysed by 3-hydroxybutyryl-CoA dehydrogenase: hbd.
(R)-3-Hydroxybutanoyl-CoA <=> Poly-beta-hydroxybutyrate. n (R)-3-Hydroxybutanoyl-CoA <=> Poly-beta-hydroxybutyrate + n CoA (R04254, EC 2.3.1.304). Catalysed by poly[(R)-3-hydroxyalkanoate] polymerase subunit PhaC: phaC (HQ_2310A); poly[(R)-3-hydroxyalkanoate] polymerase subunit PhaE: phaE (HQ_2311A).
L-Glutamate <=> L-Glutamine. L-Glutamine + H2O <=> L-Glutamate + Ammonia (R00256, EC 3.5.1.2, 6.3.5.5). Catalysed by carbamoyl-phosphate synthase large subunit: carB; carbamoyl-phosphate synthase small subunit: carA; phosphoribosylformylglycinamidine synthase subunit PurQ / glutaminase: purQ.
2-Oxoglutarate <=> L-Glutamate. L-Glutamate + NAD+ + H2O <=> 2-Oxoglutarate + Ammonia + NADH + H+ (R00243, EC 1.4.1.3). Catalysed by glutamate dehydrogenase (NAD(P)+): gdhA.
Glycine + 2-Oxoglutarate <=> Glyoxylate + L-Glutamate. Glycine + H2O + Oxygen <=> Glyoxylate + Ammonia + Hydrogen peroxide (R00366, EC 1.4.3.3). Catalysed by D-amino-acid oxidase: dadA (HQ_2493A).
(4R)-4-Hydroxy-2-oxoglutarate <=> L-erythro-4-Hydroxyglutamate. L-erythro-4-Hydroxyglutamate + 2-Oxoglutarate <=> (4R)-4-Hydroxy-2-oxoglutarate + L-Glutamate (R05052, EC 2.6.1.1). Catalysed by aspartate aminotransferase: aspC2, aspC4.
(S)-Lactate <=> Acetate. (S)-Lactate + Oxygen <=> Acetate + CO2 + H2O (R00319, EC 1.13.12.4). Catalysed by lactate 2-monooxygenase: HQ_2847A.
Acetate <=> Acetyl adenylate. ATP + Acetate <=> Diphosphate + Acetyl adenylate (R00316, EC 6.2.1.1). Catalysed by acetyl-CoA synthetase: acs1.
Acetyl adenylate <=> Acetyl-CoA. Acetyl adenylate + CoA <=> AMP + Acetyl-CoA (R00236, EC 6.2.1.1). Catalysed by acetyl-CoA synthetase: acs1.
Acetaldehyde <=> Acetate. Acetaldehyde + NAD+ + H2O <=> Acetate + NADH + H+ (R00710, EC 1.2.1.3). Catalysed by aldehyde dehydrogenase (NAD+): aldH2.
Methylphosphonate <=> alpha-D-Ribose 1-methylphosphonate 5-triphosphate. ATP + Methylphosphonate <=> alpha-D-Ribose 1-methylphosphonate 5-triphosphate + Adenine (R10185, EC 2.7.8.37). Catalysed by alpha-D-ribose 1-methylphosphonate 5-triphosphate synthase subunit PhnL: phnL (HQ_2604A); alpha-D-ribose 1-methylphosphonate 5-triphosphate synthase subunit PhnI: phnI (HQ_2601A); alpha-D-ribose 1-methylphosphonate 5-triphosphate synthase subunit PhnH: phnH (HQ_2600A).
alpha-D-Ribose 1-methylphosphonate 5-triphosphate <=> alpha-D-Ribose 1-methylphosphonate 5-phosphate. alpha-D-Ribose 1-methylphosphonate 5-triphosphate + H2O <=> alpha-D-Ribose 1-methylphosphonate 5-phosphate + Diphosphate (R10186, EC 3.6.1.63). Catalysed by alpha-D-ribose 1-methylphosphonate 5-triphosphate diphosphatase: phnM (HQ_2605A).
alpha-D-Ribose 1-methylphosphonate 5-phosphate <=> alpha-D-Ribose 1,2-cyclic phosphate 5-phosphate. alpha-D-Ribose 1-methylphosphonate 5-phosphate + S-Adenosyl-L-methionine + Reduced acceptor <=> alpha-D-Ribose 1,2-cyclic phosphate 5-phosphate + Methane + L-Methionine + 5'-Deoxyadenosine + Acceptor (R10204, EC 4.7.1.1). Catalysed by alpha-D-ribose 1-methylphosphonate 5-phosphate C-P lyase: phnJ (HQ_2602A).
alpha-D-Ribose 1,2-cyclic phosphate 5-phosphate <=> D-Ribose 1,5-bisphosphate. alpha-D-Ribose 1,2-cyclic phosphate 5-phosphate + H2O <=> D-Ribose 1,5-bisphosphate (R10205, EC 3.1.4.55). Catalysed by phosphoribosyl 1,2-cyclic phosphate phosphodiesterase: HQ_3105A.
Acetyl phosphate <=> Acetate. Acetyl phosphate + H2O <=> Acetate + Orthophosphate (R00317, EC 3.6.1.7). Catalysed by acylphosphatase: acyP (HQ_1523A).
L-Cysteate <=> 3-Sulfopyruvate. L-Cysteate + 2-Oxoglutarate <=> 3-Sulfopyruvate + L-Glutamate (R02433, EC 2.6.1.1). Catalysed by aspartate aminotransferase: aspC2, aspC4.
Pyruvate <=> Mercaptopyruvate. Mercaptopyruvate + Thioredoxin <=> Hydrogen sulfide + Pyruvate + Thioredoxin disulfide (R03105, EC 2.8.1.2). Catalysed by thiosulfate/3-mercaptopyruvate sulfurtransferase: tssA1 (HQ_2038A), HQ_2288A, HQ_3152A, tssA2 (HQ_3729A), tssA3 (HQ_3730A).
3-Sulfinylpyruvate <=> 3-Sulfino-L-alanine. 3-Sulfino-L-alanine + 2-Oxoglutarate <=> 3-Sulfinylpyruvate + L-Glutamate (R02619, EC 2.6.1.1). Catalysed by aspartate aminotransferase: aspC2, aspC4.
Mercaptopyruvate <=> L-Cysteine. L-Cysteine + 2-Oxoglutarate <=> Mercaptopyruvate + Glutamate (R00896, EC 2.6.1.1). Catalysed by aspartate aminotransferase: aspC2, aspC4.
Phosphoenolpyruvate <=> Pyruvate. Nucleoside triphosphate + Pyruvate <=> NDP + Phosphoenolpyruvate (R02320, EC 2.7.1.40). Catalysed by pyruvate kinase: pykA.
Phosphoenolpyruvate <=> Enolpyruvoyl-2-diphospho-5'-guanosine. Phosphoenolpyruvate + GTP <=> Enolpyruvoyl-2-diphospho-5'-guanosine + Diphosphate (R12646, EC 2.7.7.105). Catalysed by 2-phospho-L-lactate/phosphoenolpyruvate guanylyltransferase: cofC.
Enolpyruvoyl-2-diphospho-5'-guanosine <=> Dehydro coenzyme F420-0. Enolpyruvoyl-2-diphospho-5'-guanosine + 7,8-Didemethyl-8-hydroxy-5-deazariboflavin <=> GMP + Dehydro coenzyme F420-0 (R12648, EC 2.7.8.28). Catalysed by LPPG:FO 2-phospho-L-lactate transferase: cofD.
Oxaloacetate <=> L-Aspartate. L-Aspartate + H2O + Oxygen <=> Oxaloacetate + Ammonia + Hydrogen peroxide (R00357, EC 1.4.3.16). Catalysed by L-aspartate oxidase: nadB.
L-Threonine O-3-phosphate <=> D-1-Aminopropan-2-ol O-phosphate. L-Threonine O-3-phosphate <=> D-1-Aminopropan-2-ol O-phosphate + CO2 (R06530, EC 4.1.1.81). Catalysed by threonine-phosphate decarboxylase: cobD (HQ_1407A).
D-Glutamate <=> D-Glutamine. D-Glutamine + H2O <=> D-Glutamate + Ammonia (R01579, EC 3.5.1.2). Catalysed by phosphoribosylformylglycinamidine synthase subunit PurQ / glutaminase: purQ.
trans,trans-Farnesyl diphosphate <=> Squalene. 2 trans,trans-Farnesyl diphosphate + NADPH + H+ <=> Squalene + 2 Diphosphate + NADP+ (R06223, EC 2.5.1.21). Catalysed by farnesyl-diphosphate farnesyltransferase: fdfT.
5'-Methylthioadenosine <=> 5'-S-Methyl-5'-thioinosine. 5'-Methylthioadenosine + H2O <=> 5'-S-Methyl-5'-thioinosine + Ammonia (R09660, EC 3.5.4.31). Catalysed by 5-methylthioadenosine/S-adenosylhomocysteine deaminase: HQ_2049A, mtaD (HQ_3413A).
(S)-Methylmalonate semialdehyde <=> Methylmalonate. (S)-Methylmalonate semialdehyde + NAD+ + H2O <=> Methylmalonate + NADH + H+ (R03869, EC 1.2.1.3). Catalysed by aldehyde dehydrogenase (NAD+): aldH2.
2-Phenylacetamide <=> Phenylacetic acid. 2-Phenylacetamide + H2O <=> Phenylacetic acid + Ammonia (R02540, EC 3.5.1.4). Catalysed by amidase: HQ_2191A.
Itaconate <=> Itaconyl-CoA. ATP + Itaconate + CoA <=> ADP + Orthophosphate + Itaconyl-CoA (R02404, EC 6.2.1.5). Catalysed by succinyl-CoA synthetase alpha subunit: sucD; succinyl-CoA synthetase beta subunit: sucC.
Glycerone phosphate <=> Methylglyoxal. Glycerone phosphate <=> Methylglyoxal + Orthophosphate (R01016, EC 4.2.3.3). Catalysed by methylglyoxal synthase: mgsA (HQ_1527A).
6-Deoxy-5-ketofructose 1-phosphate <=> 2-Amino-3,7-dideoxy-D-threo-hept-6-ulosonic acid. L-Aspartate 4-semialdehyde + 6-Deoxy-5-ketofructose 1-phosphate <=> 2-Amino-3,7-dideoxy-D-threo-hept-6-ulosonic acid + Hydroxypyruvaldehyde phosphate (R08568, EC 2.2.1.10). Catalysed by fructose-bisphosphate aldolase / 2-amino-3,7-dideoxy-D-threo-hept-6-ulosonate synthase: fba2.
2-Amino-3,7-dideoxy-D-threo-hept-6-ulosonic acid <=> 3-Dehydroquinate. 2-Amino-3,7-dideoxy-D-threo-hept-6-ulosonic acid + H2O + NAD+ <=> 3-Dehydroquinate + Ammonia + NADH + H+ (R08569, EC 1.4.1.24). Catalysed by 3-dehydroquinate synthase II: aroB (HQ_1155A).
GDP <=> GTP. GTP + Pyruvate <=> GDP + Phosphoenolpyruvate (R00430, EC 2.7.1.40). Catalysed by pyruvate kinase: pykA.
GTP <=> 3',5'-Cyclic GMP. GTP <=> 3',5'-Cyclic GMP + Diphosphate (R00434, EC 4.6.1.1). Catalysed by adenylate cyclase, class 2: HQ_2585A.
Xanthosine 5'-phosphate <=> Xanthosine. Xanthosine 5'-phosphate + H2O <=> Xanthosine + Orthophosphate (R02719, EC 3.1.3.5). Catalysed by 5'-nucleotidase: HQ_2270A; 5'/3'-nucleotidase: surE1, surE2.
dGTP <=> dGMP. dGTP + H2O <=> dGMP + Diphosphate (R01855, EC 3.6.1.-). Catalysed by XTP/dITP diphosphohydrolase: ham1 (HQ_1343A).
Deoxyguanosine <=> dGMP. dGMP + H2O <=> Deoxyguanosine + Orthophosphate (R01968, EC 3.1.3.5). Catalysed by 5'-nucleotidase: HQ_2270A; 5'/3'-nucleotidase: surE1, surE2.
GTP <=> 2-Amino-5-formylamino-6-(5-phospho-D-ribosylamino)pyrimidin-4(3H)-one. GTP + 3 H2O <=> 2-Amino-5-formylamino-6-(5-phospho-D-ribosylamino)pyrimidin-4(3H)-one + 2 Orthophosphate (R07306, EC 3.5.4.29). Catalysed by GTP cyclohydrolase IIa: arfA (HQ_2427A).
GTP <=> 7,8-Dihydroneopterin 2',3'-cyclic phosphate. GTP + H2O <=> 7,8-Dihydroneopterin 2',3'-cyclic phosphate + Formate + Diphosphate (R10348, EC 3.5.4.39). Catalysed by GTP cyclohydrolase IV: mptA (HQ_3317A).
Dihydrofolate <=> Folate. Dihydrofolate + NAD+ <=> Folate + NADH + H+ (R02235, EC 1.5.1.3). Catalysed by dihydrofolate reductase: folA2, folA1.
Folate <=> Tetrahydrofolate. Tetrahydrofolate + 2 NAD+ <=> Folate + 2 NADH + 2 H+ (R00937, EC 1.5.1.3). Catalysed by dihydrofolate reductase: folA2, folA1.
Tetrahydrofolate <=> 10-Formyltetrahydrofolate. 10-Formyltetrahydrofolate + H2O <=> Formate + Tetrahydrofolate (R00944, EC 3.5.1.10). Catalysed by formyltetrahydrofolate deformylase: purU (HQ_3129A).
Tetrahydrofolate <=> 5,10-Methenyltetrahydrofolate. 5'-Phosphoribosylglycinamide + 5,10-Methenyltetrahydrofolate + H2O <=> 5'-Phosphoribosyl-N-formylglycinamide + Tetrahydrofolate (R04326, EC 2.1.2.2). Catalysed by phosphoribosylglycinamide/phosphoribosylaminoimidazolecarboxamide formyltransferase: purNH.
Folate <=> Tetrahydrofolate. Tetrahydrofolate + 2 NADP+ <=> Folate + 2 NADPH + 2 H+ (R00940, EC 1.5.1.3). Catalysed by dihydrofolate reductase: folA2, folA1.
Dihydrofolate <=> Folate. Dihydrofolate + NADP+ <=> Folate + NADPH + H+ (R02236, EC 1.5.1.3). Catalysed by dihydrofolate reductase: folA2, folA1.
L-Methionine <=> Methanethiol. O-Acetyl-L-homoserine + Methanethiol <=> L-Methionine + Acetate (R00651, EC 2.5.1.49). Catalysed by O-acetylhomoserine (thiol)-lyase: metY1 (HQ_3454A), metY2 (HQ_3699A).
Thiosulfate <=> Sulfite. Thiosulfate + Cyanide ion <=> Sulfite + Thiocyanate (R01931, EC 2.8.1.1). Catalysed by thiosulfate/3-mercaptopyruvate sulfurtransferase: tssA1, HQ_2288A, HQ_3152A, tssA2, tssA3.
Adenylyl sulfate <=> P1,P4-Bis(5'-adenosyl)tetraphosphate. Adenylyl sulfate + ATP <=> Sulfate + P1,P4-Bis(5'-adenosyl)tetraphosphate (R01618, EC 2.7.7.53). Catalysed by ATP adenylyltransferase: hit1 (HQ_3207A).
AMP <=> Adenine. AMP + Diphosphate <=> Adenine + 5-Phospho-alpha-D-ribose 1-diphosphate (R00190, EC 2.4.2.7). Catalysed by adenine phosphoribosyltransferase: apt1 (HQ_1672A), apt2 (HQ_2050A), apt3 (HQ_3228A).
P1,P4-Bis(5'-adenosyl)tetraphosphate <=> ADP. ADP + ATP <=> Orthophosphate + P1,P4-Bis(5'-adenosyl)tetraphosphate (R00126, EC 2.7.7.53). Catalysed by ATP adenylyltransferase: hit1.
ATP <=> 3',5'-Cyclic AMP. ATP <=> 3',5'-Cyclic AMP + Diphosphate (R00089, EC 4.6.1.1). Catalysed by adenylate cyclase, class 2: HQ_2585A.
3',5'-Cyclic AMP <=> AMP. 3',5'-Cyclic AMP + H2O <=> AMP (R00191, EC 3.1.4.53). Catalysed by 3',5'-cyclic-AMP phosphodiesterase: HQ_2045A.
dATP <=> dADP. dATP + Pyruvate <=> dADP + Phosphoenolpyruvate (R01138, EC 2.7.1.40). Catalysed by pyruvate kinase: pykA.
dADP <=> dAMP. ATP + dAMP <=> ADP + dADP (R01547, EC 2.7.4.3). Catalysed by adenylate kinase: adkA, adk1; adenylate kinase: adk2.
dAMP <=> Deoxyadenosine. dAMP + H2O <=> Deoxyadenosine + Orthophosphate (R02088, EC 3.1.3.5). Catalysed by 5'-nucleotidase: HQ_2270A; 5'/3'-nucleotidase: surE1, surE2.
Hydrogen sulfide <=> Sulfur. Hydrogen sulfide + NAD+ <=> Sulfur + NADH + H+ (R10419, EC 1.8.1.18). Catalysed by CoA-dependent NAD(P)H sulfur oxidoreductase: HQ_1120A.
Hydrogen sulfide <=> Sulfur. Hydrogen sulfide + NADP+ <=> Sulfur + NADPH + H+ (R10438, EC 1.8.1.18). Catalysed by CoA-dependent NAD(P)H sulfur oxidoreductase: HQ_1120A.
Cob(I)yrinate a,c diamide <=> Adenosyl cobyrinate a,c diamide. Cob(I)yrinate a,c diamide + ATP <=> Adenosyl cobyrinate a,c diamide + Triphosphate (R05220, EC 2.5.1.17). Catalysed by cob(I)alamin adenosyltransferase: pduO; cob(I)alamin adenosyltransferase: cobA.
